One subsystem of EMBL GEMs Rhodobacter sphaeroides ATCC 17025, a genome-scale metabolic model of Rhodobacter sphaeroides ATCC 17025: 20 reactions and 26 genes.
The model file names no subsystems; reactions are grouped by the subsystem or pathway that their identifiers have in BiGG, VMH, KEGG or MetaCyc, so a group may be only a fragment of its pathway.

- Ethanol + NADP+ <=> Acetaldehyde + H+ + NADPH in the cytosol. Alcohol dehydrogenase (ethanol, NADP) (EC 1.1.1.1, 1.1.1.184, 1.1.1.2), encoded by WP_011910576.1.
- D-Glycerate 2-phosphate <=> H2O + Phosphoenolpyruvate in the cytosol. Enolase (EC 4.2.1.11), encoded by WP_011907973.1.
- ADP + H+ + Phosphoenolpyruvate => ATP + Pyruvate in the cytosol. Pyruvate kinase (EC 2.7.1.40), encoded by WP_011908109.1 or WP_011909444.1.
- NAD+ + Dihydrolipolprotein => H+ + NADH + Lipoylprotein in the cytosol. Glycine-cleavage complex (EC 1.8.1.4), no gene assigned.
- ATP + D-Glucose => ADP + D-Glucose 6-phosphate + H+ in the cytosol. Hexokinase (D-glucose:ATP) (EC 2.7.1.2), encoded by WP_011908183.1 or WP_011909568.1.
- D-Glucose 6-phosphate <=> D-Fructose 6-phosphate in the cytosol. Glucose-6-phosphate isomerase (EC 5.3.1.9), encoded by WP_011908798.1.
- ATP + D-Fructose 6-phosphate => ADP + D-Fructose 1,6-bisphosphate + H+ in the cytosol. Phosphofructokinase (EC 2.7.1.11), encoded by WP_011908614.1.
- D-Fructose 1,6-bisphosphate <=> Dihydroxyacetone phosphate + Glyceraldehyde 3-phosphate in the cytosol. Fructose-bisphosphate aldolase (EC 4.1.2.13), encoded by WP_011908134.1 or WP_011911068.1.
- Dihydroxyacetone phosphate <=> Glyceraldehyde 3-phosphate in the cytosol. Triose-phosphate isomerase (EC 5.3.1.1), encoded by WP_011907403.1 or WP_011908135.1.
- Glyceraldehyde 3-phosphate + NAD+ + Phosphate <=> 3-Phospho-D-glyceroyl phosphate + H+ + NADH in the cytosol. Glyceraldehyde-3-phosphate dehydrogenase (EC 1.2.1.59), encoded by WP_011908419.1.
- 3-Phospho-D-glycerate + ATP <=> 3-Phospho-D-glyceroyl phosphate + ADP in the cytosol. Phosphoglycerate kinase (EC 2.7.2.3), encoded by WP_011908135.1.
- D-Fructose 1,6-bisphosphate + H2O => D-Fructose 6-phosphate + Phosphate in the cytosol. Fructose-bisphosphatase (EC 3.1.3.11), encoded by WP_011907883.1 or WP_011909663.1.
- GTP + Oxaloacetate => CO2 + GDP + Phosphoenolpyruvate in the cytosol. PEPCK re (EC 4.1.1.32), encoded by WP_011909515.1.
- D-Glycerate 2-phosphate <=> 3-Phospho-D-glycerate in the cytosol. Phosphoglycerate mutase (EC 5.4.2.12), encoded by WP_011909801.1 or WP_011909926.1.
- Glycogen => Branching glycogen in the cytosol. 1,4-alpha-glucan branching enzyme (glycogen -> bglycogen) (EC 2.4.1.18), encoded by WP_011908171.1 or WP_011908805.1.
- Branching glycogen + Phosphate => D-Glucose 1-phosphate in the cytosol. Glycogen phosphorylase (EC 2.4.1.1), encoded by WP_011908170.1.
- ATP + D-Glucose 1-phosphate + H+ => ADPglucose + Diphosphate in the cytosol. Glucose-1-phosphate adenylyltransferase (EC 2.7.7.27), encoded by WP_011908172.1 or WP_011909699.1.
- ADPglucose => ADP + Glycogen + H+ in the cytosol. Glycogen synthase (ADPGlc) (EC 2.4.1.21), encoded by WP_011908173.1.
- Glycogen + Phosphate => D-Glucose 1-phosphate in the cytosol. Glycogen phosphorylase, encoded by WP_011908170.1 or WP_011908805.1.
- Branching glycogen => Glycogen in the cytosol. Glycogen debranching enzyme (bglycogen -> glycogen) (EC 2.4.1.18), encoded by WP_011908804.1 or WP_011909228.1.

Genes: WP_011910576.1, WP_011907973.1, WP_011908134.1, WP_011911068.1, WP_011907883.1, WP_011909663.1, WP_011908419.1, WP_011908171.1, WP_011908805.1, WP_011908170.1, WP_011908173.1, WP_011908804.1, WP_011909228.1, WP_011908172.1, WP_011909699.1, WP_011908183.1, WP_011909568.1, WP_011909515.1, WP_011908614.1, WP_011908798.1, WP_011908135.1, WP_011909801.1, WP_011909926.1, WP_011908109.1, WP_011909444.1, WP_011907403.1

Subsystem: Glycolysis / Gluconeogenesis